Pathway: Aminobenzoate degradation - Marinobacter sp. NP-4(2019)
KEGG pathway manp00627
Organism: Marinobacter sp. NP-4(2019) (Prokaryotes > Bacteria > other Gammaproteobacteria > Marinobacter)
Derived from the reference map by orthology, which does not show that the pathway is active here.
Class: Metabolism > Xenobiotics biodegradation and metabolism

Reactions
* Benzoyl phosphate => Benzoate. Benzoyl phosphate + H2O <=> Benzoate + Orthophosphate (R01421, EC 3.6.1.7). Catalysed by acylphosphatase: EHN06_09540.
* Hydroxylaminobenzene => 2-Aminophenol. 2-Aminophenol <=> Hydroxylaminobenzene (R05383, EC 5.4.4.1). Catalysed by (hydroxyamino)benzene mutase: EHN06_08745.
* Phenol => 4-Hydroxybenzoate. 4-Hydroxybenzoate <=> Phenol + CO2 (R01238, EC 4.1.1.61). Catalysed by flavin prenyltransferase: EHN06_05170.
* Crotonoyl-CoA => (S)-3-Hydroxybutanoyl-CoA. (S)-3-Hydroxybutanoyl-CoA <=> Crotonoyl-CoA + H2O (R03026, EC 4.2.1.17). Catalysed by enoyl-CoA hydratase: EHN06_20175.
* Thiobenzamide => Thiobenzamide S-oxide. Thiobenzamide + Oxygen + NADPH + H+ <=> Thiobenzamide S-oxide + NADP+ + H2O (R07836, EC 1.14.13.-). Catalysed by monooxygenase: EHN06_10095, EHN06_19810.
* Thiobenzamide S-oxide => Thiobenzamide S,S-dioxide. Thiobenzamide S-oxide + NADPH + H+ + Oxygen <=> Thiobenzamide S,S-dioxide + NADP+ + H2O (R07837, EC 1.14.13.-). Catalysed by monooxygenase: EHN06_10095, EHN06_19810.
* Benzonitrile => Benzoate. Benzonitrile + 2 H2O <=> Benzoate + Ammonia (R05591, EC 3.5.5.1). Catalysed by nitrilase: EHN06_06765.
* Benzamide => Benzoate. Benzamide + H2O <=> Benzoate + Ammonia (R05590, EC 3.5.1.4). Catalysed by amidase: EHN06_01250, EHN06_06910, EHN06_13380.
